One subsystem of 1496.5996.PATRIC.KEGGprot.bhi (csbl/cdifficile_diet_interactions), a genome-scale metabolic model of an organism or community that the file does not name: 8 reactions and 14 genes.
The model file names no subsystems; reactions are grouped by the subsystem or pathway that their identifiers have in BiGG, VMH, KEGG or MetaCyc, so a group may be only a fragment of its pathway.
Identifiers like vcp:H9L18_04950 are KEGG genes, often of other species, which seem to stand in for this genome's matching genes.

1. 2-Hydroxybutyrate:NAD+ oxidoreductase, EC 1.1.1.27
   2-Hydroxybutyrate + NAD <-> 2-Oxobutyrate + NADH + H+  (cytosol)
   Genes: vcp:H9L18_04950 or cdf:CD630_21640

2. ATP:propanoate phosphotransferase, EC 2.7.2.1, 2.7.2.15
   Propionate + ATP <-> Propionyl phosphate + ADP  (cytosol)
   Genes: cdf:CD630_11750

3. PTAALT-RXN, EC 2.3.1.-, 2.3.1.222, 2.3.1.8
   Propionyl-CoA + Phosphate <-> CoA + Propionyl phosphate  (cytosol)
   Genes: pdc:CDIF630_02124 or rtg:NCTC13098_06494 or cdc:CD196_2524

4. Lactoyl-CoA hydro-lyase, EC 4.2.1.54
   Lactoyl-CoA <-> Acrylyl-CoA + H2O  (cytosol)
   Genes: dmi:Desmer_1800 or meg:DKB62_04100 or cno:NT01CX_2368

5. Propanoate:CoA ligase (ADP-forming), EC 6.2.1.13
   Propionate + ATP + CoA <-> ADP + Phosphate + Propionyl-CoA  (cytosol)
   Genes: tgg:A3K92_07265

6. Acetoacetyl-CoA:acetate CoA-transferase, EC 2.8.3.-, 2.8.3.8
   Acetate + Acetoacetyl-CoA <-> Acetyl-CoA + Acetoacetate  (cytosol)
   Genes: cdf:CD630_26780 or cdc:CD196_2518

7. Glycerone-Phosphate Phosphate-Lyase (Methylglyoxal-Forming), EC 4.2.3.3
   Glycerone-phosphate -> Phosphate + 2-Oxopropanal  (cytosol)
   Genes: cdf:CD630_11530

8. Propane-1,3-diol:NAD+ 1-oxidoreductase, EC 1.1.1.1, 1.1.1.202
   Propanal + NADH + H+ <-> Optal + NAD  (cytosol)
   Genes: pdc:CDIF630_02111

Genes: vcp:H9L18_04950, cdf:CD630_21640, cdf:CD630_11750, pdc:CDIF630_02124, rtg:NCTC13098_06494, cdc:CD196_2524, dmi:Desmer_1800, meg:DKB62_04100, cno:NT01CX_2368, tgg:A3K92_07265, cdf:CD630_26780, cdc:CD196_2518, cdf:CD630_11530, pdc:CDIF630_02111

Subsystem: Propanoate metabolism